One subsystem of KBase model GCF_000767055.1, a genome-scale metabolic model of Corynebacterium doosanense CAU 212 = DSM 45436: 4 reactions and 10 genes.
The model file names no subsystems; reactions are grouped by the subsystem or pathway that their identifiers have in BiGG, VMH, KEGG or MetaCyc, so a group may be only a fragment of its pathway.

1. (S)-3-Hydroxybutanoyl-CoA:NAD+ oxidoreductase, EC 1.1.1.211, 1.1.1.35
   NAD + (S)-3-Hydroxybutyryl-CoA <=> NADH + H+ + Acetoacetyl-CoA  (cytosol)
   Genes: CDOO_RS12470 and CDOO_RS04550 and CDOO_RS04485

2. Acetyl-CoA:acetyl-CoA C-acetyltransferase, EC 2.3.1.9
   2 Acetyl-CoA <=> CoA + Acetoacetyl-CoA  (cytosol)
   Genes: (CDOO_RS04555 and CDOO_RS08835 and CDOO_RS12245 and CDOO_RS10355) or (CDOO_RS08835 and CDOO_RS11605 and CDOO_RS12245 and CDOO_RS04555)

3. (S)-3-Hydroxybutanoyl-CoA 3-epimerase, EC 5.1.2.3
   (S)-3-Hydroxybutyryl-CoA <=> (R)-3-Hydroxybutanoyl-CoA  (cytosol)
   Genes: CDOO_RS04550

4. (S)-3-Hydroxybutanoyl-CoA hydro-lyase, EC 4.2.1.-, 4.2.1.17, 4.2.1.55
   (S)-3-Hydroxybutyryl-CoA <=> H2O + Crotonyl-CoA  (cytosol)
   Genes: CDOO_RS01325 and CDOO_RS07490

Genes: CDOO_RS12470, CDOO_RS04550, CDOO_RS04485, CDOO_RS04555, CDOO_RS08835, CDOO_RS12245, CDOO_RS10355, CDOO_RS11605, CDOO_RS01325, CDOO_RS07490

Subsystem: Fatty Acid Degradation